One subsystem of EMBL GEMs Fructobacillus pseudoficulneus DSM 15468, a genome-scale metabolic model of Fructobacillus pseudoficulneus DSM 15468: 7 reactions and 3 genes.
The model file names no subsystems; reactions are grouped by the subsystem or pathway that their identifiers have in BiGG, VMH, KEGG or MetaCyc, so a group may be only a fragment of its pathway.

1. Deoxycytidine kinase, EC 2.7.1.145, 2.7.1.213, 2.7.1.74
   ATP + Deoxycytidine => ADP + DCMP + H+  (cytosol)
   Genes: WP_059375748.1

2. NAD kinase  GTP, EC 2.7.1.23
   GTP + NAD+ => GDP + H+ + NADP+  (cytosol)
   Genes: WP_059375909.1

3. NAD kinase  dATP, EC 2.7.1.23
   DATP + NAD+ => DADP + H+ + NADP+  (cytosol)
   Genes: WP_059375909.1

4. NAD kinase  dGTP, EC 2.7.1.23
   DGTP + NAD+ => DGDP + H+ + NADP+  (cytosol)
   Genes: WP_059375909.1

5. NAD kinase  dCTP, EC 2.7.1.23
   DCTP + NAD+ => DCDP + H+ + NADP+  (cytosol)
   Genes: WP_059375909.1

6. NAD kinase  dTTP, EC 2.7.1.23
   DTTP + NAD+ => DTDP + H+ + NADP+  (cytosol)
   Genes: WP_059375909.1

7. Phosphoribosylaminoimidazole synthetase, EC 6.3.3.1
   ATP + 2-(Formamido)-N1-(5-phospho-D-ribosyl)acetamidine => ADP + 5-amino-1-(5-phospho-D-ribosyl)imidazole + H+ + Phosphate  (cytosol)
   Genes: WP_059378815.1

Subsystem: Nucleotides and nucleic acids